Metabolic pathways - Pseudoxanthomonas japonensis (part 1 of 8)
KEGG pathway pjp01100
Organism: Pseudoxanthomonas japonensis (Prokaryotes > Bacteria > other Gammaproteobacteria > Pseudoxanthomonas)
Projected from a reference pathway through KEGG orthologs, so not all of it need apply to this organism.
Only part of this genome's gene assignments is listed here.
Class: Pathway map

Fatty acid biosynthesis, elongation (module M00083, complete in this genome):
Step 1: Acetyl-[acyl-carrier protein] + Malonyl-[acyl-carrier protein] <=> Acetoacetyl-[acp]. Acetyl-[acyl-carrier protein] + Malonyl-[acyl-carrier protein] <=> Acetoacetyl-[acp] + CO2 + Acyl-carrier protein (R04355, EC 2.3.1.179, 2.3.1.41). Catalysed by 3-oxoacyl-[acyl-carrier-protein] synthase I: fabB (LAG73_00165), LAG73_08065; 3-oxoacyl-[acyl-carrier-protein] synthase II: LAG73_08050, fabF (LAG73_10300).
Step 2: Acetoacetyl-[acp] <=> (3R)-3-Hydroxybutanoyl-[acyl-carrier protein]. (3R)-3-Hydroxybutanoyl-[acyl-carrier protein] + NADP+ <=> Acetoacetyl-[acp] + NADPH + H+ (R04533, EC 1.1.1.100). Catalysed by 3-oxoacyl-[acyl-carrier protein] reductase: LAG73_06445, LAG73_08055, fabG (LAG73_10310), LAG73_11105, LAG73_17960.
Step 3: (3R)-3-Hydroxybutanoyl-[acyl-carrier protein] <=> But-2-enoyl-[acyl-carrier protein]. (3R)-3-Hydroxybutanoyl-[acyl-carrier protein] <=> But-2-enoyl-[acyl-carrier protein] + H2O (R04428, EC 4.2.1.59). Catalysed by 3-hydroxyacyl-[acyl-carrier protein] dehydratase / trans-2-decenoyl-[acyl-carrier protein] isomerase: fabA (LAG73_00170); 3-hydroxyacyl-[acyl-carrier-protein] dehydratase: fabZ (LAG73_04020).
Step 4: But-2-enoyl-[acyl-carrier protein] <=> Butyryl-[acp]. Butyryl-[acp] + NAD+ <=> But-2-enoyl-[acyl-carrier protein] + NADH + H+ (R04429, EC 1.3.1.9). Catalysed by enoyl-[acyl-carrier protein] reductase / trans-2-enoyl-CoA reductase (NAD+): LAG73_17665.
Step 5: Butyryl-[acp] + Malonyl-[acyl-carrier protein] <=> 3-Oxohexanoyl-[acp]. Butyryl-[acp] + Malonyl-[acyl-carrier protein] <=> 3-Oxohexanoyl-[acp] + CO2 + Acyl-carrier protein (R04952, EC 2.3.1.179, 2.3.1.41). Catalysed by 3-oxoacyl-[acyl-carrier-protein] synthase I: fabB, LAG73_08065; 3-oxoacyl-[acyl-carrier-protein] synthase II: LAG73_08050, fabF.
Step 6: 3-Oxohexanoyl-[acp] <=> (3R)-3-Hydroxyhexanoyl-[acyl-carrier protein]. (3R)-3-Hydroxyhexanoyl-[acyl-carrier protein] + NADP+ <=> 3-Oxohexanoyl-[acp] + NADPH + H+ (R04953, EC 1.1.1.100). Catalysed by 3-oxoacyl-[acyl-carrier protein] reductase: LAG73_06445, LAG73_08055, fabG, LAG73_11105, LAG73_17960.
Step 7: (3R)-3-Hydroxyhexanoyl-[acyl-carrier protein] <=> trans-Hex-2-enoyl-[acp]. (3R)-3-Hydroxyhexanoyl-[acyl-carrier protein] <=> trans-Hex-2-enoyl-[acp] + H2O (R04954, EC 4.2.1.59). Catalysed by 3-hydroxyacyl-[acyl-carrier protein] dehydratase / trans-2-decenoyl-[acyl-carrier protein] isomerase: fabA; 3-hydroxyacyl-[acyl-carrier-protein] dehydratase: fabZ.
Step 8: trans-Hex-2-enoyl-[acp] <=> Hexanoyl-[acp]. Hexanoyl-[acp] + NAD+ <=> trans-Hex-2-enoyl-[acp] + NADH + H+ (R04955, EC 1.3.1.9). Catalysed by enoyl-[acyl-carrier protein] reductase / trans-2-enoyl-CoA reductase (NAD+): LAG73_17665.
Step 9: Hexanoyl-[acp] + Malonyl-[acyl-carrier protein] <=> 3-Oxooctanoyl-[acp]. Hexanoyl-[acp] + Malonyl-[acyl-carrier protein] <=> 3-Oxooctanoyl-[acp] + CO2 + Acyl-carrier protein (R04957, EC 2.3.1.179, 2.3.1.41). Catalysed by 3-oxoacyl-[acyl-carrier-protein] synthase I: fabB, LAG73_08065; 3-oxoacyl-[acyl-carrier-protein] synthase II: LAG73_08050, fabF.
Step 10: 3-Oxooctanoyl-[acp] <=> (3R)-3-Hydroxyoctanoyl-[acyl-carrier protein]. (3R)-3-Hydroxyoctanoyl-[acyl-carrier protein] + NADP+ <=> 3-Oxooctanoyl-[acp] + NADPH + H+ (R04536, EC 1.1.1.100). Catalysed by 3-oxoacyl-[acyl-carrier protein] reductase: LAG73_06445, LAG73_08055, fabG, LAG73_11105, LAG73_17960.
Step 11: (3R)-3-Hydroxyoctanoyl-[acyl-carrier protein] <=> trans-Oct-2-enoyl-[acp]. (3R)-3-Hydroxyoctanoyl-[acyl-carrier protein] <=> trans-Oct-2-enoyl-[acp] + H2O (R04537, EC 4.2.1.59). Catalysed by 3-hydroxyacyl-[acyl-carrier protein] dehydratase / trans-2-decenoyl-[acyl-carrier protein] isomerase: fabA; 3-hydroxyacyl-[acyl-carrier-protein] dehydratase: fabZ.
Step 12: trans-Oct-2-enoyl-[acp] <=> Octanoyl-[acp]. Octanoyl-[acp] + NAD+ <=> trans-Oct-2-enoyl-[acp] + NADH + H+ (R04958, EC 1.3.1.9). Catalysed by enoyl-[acyl-carrier protein] reductase / trans-2-enoyl-CoA reductase (NAD+): LAG73_17665.
Step 13: Octanoyl-[acp] + Malonyl-[acyl-carrier protein] <=> 3-Oxodecanoyl-[acp]. Octanoyl-[acp] + Malonyl-[acyl-carrier protein] <=> 3-Oxodecanoyl-[acp] + CO2 + Acyl-carrier protein (R04960, EC 2.3.1.179, 2.3.1.41). Catalysed by 3-oxoacyl-[acyl-carrier-protein] synthase I: fabB, LAG73_08065; 3-oxoacyl-[acyl-carrier-protein] synthase II: LAG73_08050, fabF.
Step 14: 3-Oxodecanoyl-[acp] <=> (3R)-3-Hydroxydecanoyl-[acyl-carrier protein]. (3R)-3-Hydroxydecanoyl-[acyl-carrier protein] + NADP+ <=> 3-Oxodecanoyl-[acp] + NADPH (R04534, EC 1.1.1.100). Catalysed by 3-oxoacyl-[acyl-carrier protein] reductase: LAG73_06445, LAG73_08055, fabG, LAG73_11105, LAG73_17960.
Step 15: (3R)-3-Hydroxydecanoyl-[acyl-carrier protein] <=> trans-Dec-2-enoyl-[acp]. (3R)-3-Hydroxydecanoyl-[acyl-carrier protein] <=> trans-Dec-2-enoyl-[acp] + H2O (R04535, EC 4.2.1.59). Catalysed by 3-hydroxyacyl-[acyl-carrier protein] dehydratase / trans-2-decenoyl-[acyl-carrier protein] isomerase: fabA; 3-hydroxyacyl-[acyl-carrier-protein] dehydratase: fabZ.
Step 16: trans-Dec-2-enoyl-[acp] <=> Decanoyl-[acp]. Decanoyl-[acp] + NAD+ <=> trans-Dec-2-enoyl-[acp] + NADH + H+ (R04961, EC 1.3.1.9). Catalysed by enoyl-[acyl-carrier protein] reductase / trans-2-enoyl-CoA reductase (NAD+): LAG73_17665.
Step 17: Decanoyl-[acp] + Malonyl-[acyl-carrier protein] <=> 3-Oxododecanoyl-[acp]. Decanoyl-[acp] + Malonyl-[acyl-carrier protein] <=> 3-Oxododecanoyl-[acp] + CO2 + Acyl-carrier protein (R04963, EC 2.3.1.179, 2.3.1.41). Catalysed by 3-oxoacyl-[acyl-carrier-protein] synthase I: fabB, LAG73_08065; 3-oxoacyl-[acyl-carrier-protein] synthase II: LAG73_08050, fabF.
Step 18: 3-Oxododecanoyl-[acp] <=> (3R)-3-Hydroxydodecanoyl-[acyl-carrier protein]. (3R)-3-Hydroxydodecanoyl-[acyl-carrier protein] + NADP+ <=> 3-Oxododecanoyl-[acp] + NADPH + H+ (R04964, EC 1.1.1.100). Catalysed by 3-oxoacyl-[acyl-carrier protein] reductase: LAG73_06445, LAG73_08055, fabG, LAG73_11105, LAG73_17960.
Step 19: (3R)-3-Hydroxydodecanoyl-[acyl-carrier protein] <=> trans-Dodec-2-enoyl-[acp]. (3R)-3-Hydroxydodecanoyl-[acyl-carrier protein] <=> trans-Dodec-2-enoyl-[acp] + H2O (R04965, EC 4.2.1.59). Catalysed by 3-hydroxyacyl-[acyl-carrier protein] dehydratase / trans-2-decenoyl-[acyl-carrier protein] isomerase: fabA; 3-hydroxyacyl-[acyl-carrier-protein] dehydratase: fabZ.
Step 20: trans-Dodec-2-enoyl-[acp] <=> Dodecanoyl-[acyl-carrier protein]. Dodecanoyl-[acyl-carrier protein] + NAD+ <=> trans-Dodec-2-enoyl-[acp] + NADH + H+ (R04724, EC 1.3.1.9). Catalysed by enoyl-[acyl-carrier protein] reductase / trans-2-enoyl-CoA reductase (NAD+): LAG73_17665.
Step 21: Dodecanoyl-[acyl-carrier protein] + Malonyl-[acyl-carrier protein] <=> 3-Oxotetradecanoyl-[acp]. Dodecanoyl-[acyl-carrier protein] + Malonyl-[acyl-carrier protein] <=> 3-Oxotetradecanoyl-[acp] + CO2 + Acyl-carrier protein (R04726, EC 2.3.1.179, 2.3.1.41). Catalysed by 3-oxoacyl-[acyl-carrier-protein] synthase I: fabB, LAG73_08065; 3-oxoacyl-[acyl-carrier-protein] synthase II: LAG73_08050, fabF.
Step 22: 3-Oxotetradecanoyl-[acp] <=> (3R)-3-Hydroxytetradecanoyl-[acyl-carrier protein]. (3R)-3-Hydroxytetradecanoyl-[acyl-carrier protein] + NADP+ <=> 3-Oxotetradecanoyl-[acp] + NADPH + H+ (R04566, EC 1.1.1.100). Catalysed by 3-oxoacyl-[acyl-carrier protein] reductase: LAG73_06445, LAG73_08055, fabG, LAG73_11105, LAG73_17960.
Step 23: (3R)-3-Hydroxytetradecanoyl-[acyl-carrier protein] <=> trans-Tetradec-2-enoyl-[acp]. (3R)-3-Hydroxytetradecanoyl-[acyl-carrier protein] <=> trans-Tetradec-2-enoyl-[acp] + H2O (R04568, EC 4.2.1.59). Catalysed by 3-hydroxyacyl-[acyl-carrier protein] dehydratase / trans-2-decenoyl-[acyl-carrier protein] isomerase: fabA; 3-hydroxyacyl-[acyl-carrier-protein] dehydratase: fabZ.
Step 24: trans-Tetradec-2-enoyl-[acp] <=> Tetradecanoyl-[acp]. Tetradecanoyl-[acp] + NAD+ <=> trans-Tetradec-2-enoyl-[acp] + NADH + H+ (R04966, EC 1.3.1.9). Catalysed by enoyl-[acyl-carrier protein] reductase / trans-2-enoyl-CoA reductase (NAD+): LAG73_17665.
Step 25: Tetradecanoyl-[acp] + Malonyl-[acyl-carrier protein] <=> 3-Oxohexadecanoyl-[acp]. Tetradecanoyl-[acp] + Malonyl-[acyl-carrier protein] <=> 3-Oxohexadecanoyl-[acp] + CO2 + Acyl-carrier protein (R04968, EC 2.3.1.179, 2.3.1.41). Catalysed by 3-oxoacyl-[acyl-carrier-protein] synthase I: fabB, LAG73_08065; 3-oxoacyl-[acyl-carrier-protein] synthase II: LAG73_08050, fabF.
Step 26: 3-Oxohexadecanoyl-[acp] <=> (3R)-3-Hydroxypalmitoyl-[acyl-carrier protein]. (3R)-3-Hydroxypalmitoyl-[acyl-carrier protein] + NADP+ <=> 3-Oxohexadecanoyl-[acp] + NADPH + H+ (R04543, EC 1.1.1.100). Catalysed by 3-oxoacyl-[acyl-carrier protein] reductase: LAG73_06445, LAG73_08055, fabG, LAG73_11105, LAG73_17960.
Step 27: (3R)-3-Hydroxypalmitoyl-[acyl-carrier protein] <=> trans-Hexadec-2-enoyl-[acp]. (3R)-3-Hydroxypalmitoyl-[acyl-carrier protein] <=> trans-Hexadec-2-enoyl-[acp] + H2O (R04544, EC 4.2.1.59). Catalysed by 3-hydroxyacyl-[acyl-carrier protein] dehydratase / trans-2-decenoyl-[acyl-carrier protein] isomerase: fabA; 3-hydroxyacyl-[acyl-carrier-protein] dehydratase: fabZ.
Step 28: trans-Hexadec-2-enoyl-[acp] <=> Hexadecanoyl-[acp]. Hexadecanoyl-[acp] + NAD+ <=> trans-Hexadec-2-enoyl-[acp] + NADH + H+ (R04969, EC 1.3.1.9). Catalysed by enoyl-[acyl-carrier protein] reductase / trans-2-enoyl-CoA reductase (NAD+): LAG73_17665.

beta-Oxidation (module M00087, complete in this genome):
Step 1: Palmitoyl-CoA <=> trans-Hexadec-2-enoyl-CoA. Palmitoyl-CoA + FAD <=> trans-Hexadec-2-enoyl-CoA + FADH2 (R01279, EC 1.3.99.-). Catalysed by acyl-CoA dehydrogenase: LAG73_02425.
Step 2: trans-Hexadec-2-enoyl-CoA <=> (S)-3-Hydroxyhexadecanoyl-CoA. (S)-3-Hydroxyhexadecanoyl-CoA <=> trans-Hexadec-2-enoyl-CoA + H2O (R04738, EC 4.2.1.17). Catalysed by 3-hydroxyacyl-CoA dehydrogenase / enoyl-CoA hydratase / 3-hydroxybutyryl-CoA epimerase: LAG73_10080.
Step 3: (S)-3-Hydroxyhexadecanoyl-CoA <=> 3-Oxopalmitoyl-CoA. (S)-3-Hydroxyhexadecanoyl-CoA + NAD+ <=> 3-Oxopalmitoyl-CoA + NADH + H+ (R04737, EC 1.1.1.35). Catalysed by 3-hydroxyacyl-CoA dehydrogenase / enoyl-CoA hydratase / 3-hydroxybutyryl-CoA epimerase: LAG73_10080; 3-hydroxyacyl-CoA dehydrogenase: LAG73_08325.
Step 4: 3-Oxopalmitoyl-CoA <=> Tetradecanoyl-CoA + Acetyl-CoA. Tetradecanoyl-CoA + Acetyl-CoA <=> CoA + 3-Oxopalmitoyl-CoA (R03991, EC 2.3.1.16). Catalysed by acetyl-CoA acyltransferase: LAG73_08330.
Step 5: Tetradecanoyl-CoA <=> trans-Tetradec-2-enoyl-CoA. Tetradecanoyl-CoA + FAD <=> trans-Tetradec-2-enoyl-CoA + FADH2 (R03990, EC 1.3.99.-). Catalysed by acyl-CoA dehydrogenase: LAG73_02425.
Step 6: trans-Tetradec-2-enoyl-CoA <=> (S)-3-Hydroxytetradecanoyl-CoA. (S)-3-Hydroxytetradecanoyl-CoA <=> trans-Tetradec-2-enoyl-CoA + H2O (R04740, EC 4.2.1.17). Catalysed by 3-hydroxyacyl-CoA dehydrogenase / enoyl-CoA hydratase / 3-hydroxybutyryl-CoA epimerase: LAG73_10080.
Step 7: (S)-3-Hydroxytetradecanoyl-CoA <=> 3-Oxotetradecanoyl-CoA. (S)-3-Hydroxytetradecanoyl-CoA + NAD+ <=> 3-Oxotetradecanoyl-CoA + NADH (R04739, EC 1.1.1.35). Catalysed by 3-hydroxyacyl-CoA dehydrogenase / enoyl-CoA hydratase / 3-hydroxybutyryl-CoA epimerase: LAG73_10080; 3-hydroxyacyl-CoA dehydrogenase: LAG73_08325.
Step 8: 3-Oxotetradecanoyl-CoA <=> Lauroyl-CoA + Acetyl-CoA. Lauroyl-CoA + Acetyl-CoA <=> CoA + 3-Oxotetradecanoyl-CoA (R03858, EC 2.3.1.16). Catalysed by acetyl-CoA acyltransferase: LAG73_08330.
Step 9: Lauroyl-CoA <=> 2-trans-Dodecenoyl-CoA. Lauroyl-CoA + FAD <=> 2-trans-Dodecenoyl-CoA + FADH2 (R03857, EC 1.3.99.-). Catalysed by acyl-CoA dehydrogenase: LAG73_02425.
Step 10: 2-trans-Dodecenoyl-CoA <=> (S)-3-Hydroxydodecanoyl-CoA. (S)-3-Hydroxydodecanoyl-CoA <=> 2-trans-Dodecenoyl-CoA + H2O (R04170, EC 4.2.1.17). Catalysed by 3-hydroxyacyl-CoA dehydrogenase / enoyl-CoA hydratase / 3-hydroxybutyryl-CoA epimerase: LAG73_10080.
Step 11: (S)-3-Hydroxydodecanoyl-CoA <=> 3-Oxododecanoyl-CoA. (S)-3-Hydroxydodecanoyl-CoA + NAD+ <=> 3-Oxododecanoyl-CoA + NADH + H+ (R04741, EC 1.1.1.35). Catalysed by 3-hydroxyacyl-CoA dehydrogenase / enoyl-CoA hydratase / 3-hydroxybutyryl-CoA epimerase: LAG73_10080; 3-hydroxyacyl-CoA dehydrogenase: LAG73_08325.
Step 12: 3-Oxododecanoyl-CoA <=> Decanoyl-CoA + Acetyl-CoA. Decanoyl-CoA + Acetyl-CoA <=> CoA + 3-Oxododecanoyl-CoA (R04742, EC 2.3.1.16). Catalysed by acetyl-CoA acyltransferase: LAG73_08330.
Step 13: Decanoyl-CoA <=> trans-Dec-2-enoyl-CoA. Decanoyl-CoA + FAD <=> trans-Dec-2-enoyl-CoA + FADH2 (R04754, EC 1.3.99.-). Catalysed by acyl-CoA dehydrogenase: LAG73_02425.
Step 14: trans-Dec-2-enoyl-CoA <=> (S)-Hydroxydecanoyl-CoA. (S)-Hydroxydecanoyl-CoA <=> trans-Dec-2-enoyl-CoA + H2O (R04744, EC 4.2.1.17). Catalysed by 3-hydroxyacyl-CoA dehydrogenase / enoyl-CoA hydratase / 3-hydroxybutyryl-CoA epimerase: LAG73_10080.
Step 15: (S)-Hydroxydecanoyl-CoA <=> 3-Oxodecanoyl-CoA. (S)-Hydroxydecanoyl-CoA + NAD+ <=> 3-Oxodecanoyl-CoA + NADH + H+ (R04743, EC 1.1.1.35). Catalysed by 3-hydroxyacyl-CoA dehydrogenase: LAG73_08325.
Step 16: 3-Oxodecanoyl-CoA <=> Octanoyl-CoA + Acetyl-CoA. Octanoyl-CoA + Acetyl-CoA <=> CoA + 3-Oxodecanoyl-CoA (R03778, EC 2.3.1.16). Catalysed by acetyl-CoA acyltransferase: LAG73_08330.
Step 17: Octanoyl-CoA <=> trans-Oct-2-enoyl-CoA. Octanoyl-CoA + FAD <=> trans-Oct-2-enoyl-CoA + FADH2 (R03777, EC 1.3.99.-). Catalysed by acyl-CoA dehydrogenase: LAG73_02425.
Step 18: trans-Oct-2-enoyl-CoA <=> (S)-3-Hydroxyoctanoyl-CoA. (S)-3-Hydroxyoctanoyl-CoA <=> trans-Oct-2-enoyl-CoA + H2O (R04746, EC 4.2.1.17). Catalysed by 3-hydroxyacyl-CoA dehydrogenase / enoyl-CoA hydratase / 3-hydroxybutyryl-CoA epimerase: LAG73_10080.
Step 19: (S)-3-Hydroxyoctanoyl-CoA <=> 3-Oxooctanoyl-CoA. (S)-3-Hydroxyoctanoyl-CoA + NAD+ <=> 3-Oxooctanoyl-CoA + NADH + H+ (R04745, EC 1.1.1.35). Catalysed by 3-hydroxyacyl-CoA dehydrogenase / enoyl-CoA hydratase / 3-hydroxybutyryl-CoA epimerase: LAG73_10080; 3-hydroxyacyl-CoA dehydrogenase: LAG73_08325.
Step 20: 3-Oxooctanoyl-CoA <=> Hexanoyl-CoA + Acetyl-CoA. Hexanoyl-CoA + Acetyl-CoA <=> CoA + 3-Oxooctanoyl-CoA (R04747, EC 2.3.1.16). Catalysed by acetyl-CoA acyltransferase: LAG73_08330.
Step 21: Hexanoyl-CoA <=> trans-Hex-2-enoyl-CoA. Hexanoyl-CoA + FAD <=> trans-Hex-2-enoyl-CoA + FADH2 (R04751, EC 1.3.99.-). Catalysed by acyl-CoA dehydrogenase: LAG73_02425.
Step 22: trans-Hex-2-enoyl-CoA <=> (S)-Hydroxyhexanoyl-CoA. (S)-Hydroxyhexanoyl-CoA <=> trans-Hex-2-enoyl-CoA + H2O (R04749, EC 4.2.1.17). Catalysed by 3-hydroxyacyl-CoA dehydrogenase / enoyl-CoA hydratase / 3-hydroxybutyryl-CoA epimerase: LAG73_10080.
Step 23: (S)-Hydroxyhexanoyl-CoA <=> 3-Oxohexanoyl-CoA. (S)-Hydroxyhexanoyl-CoA + NAD+ <=> 3-Oxohexanoyl-CoA + NADH + H+ (R04748, EC 1.1.1.35). Catalysed by 3-hydroxyacyl-CoA dehydrogenase / enoyl-CoA hydratase / 3-hydroxybutyryl-CoA epimerase: LAG73_10080; 3-hydroxyacyl-CoA dehydrogenase: LAG73_08325.
Step 24: 3-Oxohexanoyl-CoA <=> Butanoyl-CoA + Acetyl-CoA. Acetyl-CoA + Butanoyl-CoA <=> CoA + 3-Oxohexanoyl-CoA (R01177, EC 2.3.1.16, 2.3.1.9). Catalysed by acetyl-CoA C-acetyltransferase: LAG73_09280, LAG73_18535; acetyl-CoA acyltransferase: LAG73_08330.
Step 25: Butanoyl-CoA <=> Crotonoyl-CoA. Butanoyl-CoA + FAD <=> FADH2 + Crotonoyl-CoA (R01175, EC 1.3.99.-). Catalysed by acyl-CoA dehydrogenase: LAG73_02425.
Step 26: Crotonoyl-CoA <=> (S)-3-Hydroxybutanoyl-CoA. (S)-3-Hydroxybutanoyl-CoA <=> Crotonoyl-CoA + H2O (R03026, EC 4.2.1.150, 4.2.1.17). Catalysed by short-chain-enoyl-CoA hydratase: LAG73_04245; 3-hydroxyacyl-CoA dehydrogenase / enoyl-CoA hydratase / 3-hydroxybutyryl-CoA epimerase: LAG73_10080.
Step 27: (S)-3-Hydroxybutanoyl-CoA <=> Acetoacetyl-CoA. (S)-3-Hydroxybutanoyl-CoA + NAD+ <=> Acetoacetyl-CoA + NADH + H+ (R01975, EC 1.1.1.35). Catalysed by 3-hydroxyacyl-CoA dehydrogenase / enoyl-CoA hydratase / 3-hydroxybutyryl-CoA epimerase: LAG73_10080; 3-hydroxyacyl-CoA dehydrogenase: LAG73_08325.
Step 28: Acetoacetyl-CoA <=> Acetyl-CoA. 2 Acetyl-CoA <=> CoA + Acetoacetyl-CoA (R00238, EC 2.3.1.16, 2.3.1.9). Catalysed by acetyl-CoA C-acetyltransferase: LAG73_09280, LAG73_18535; acetyl-CoA acyltransferase: LAG73_08330.

Citrate cycle (TCA cycle, Krebs cycle) (module M00009, complete in this genome):
Step 1: Acetyl-CoA + Oxaloacetate <=> Citrate. Citrate + CoA <=> Acetyl-CoA + H2O + Oxaloacetate (R00351, EC 2.3.3.1, 2.3.3.5). Catalysed by citrate synthase: LAG73_01800, LAG73_12430; 2-methylcitrate synthase: prpC (LAG73_12420).
Step 2: Citrate <=> Isocitrate. Citrate <=> cis-Aconitate + H2O (R01325, EC 4.2.1.3). Catalysed by aconitate hydratase: acnA (LAG73_06855); aconitate hydratase 2 / 2-methylisocitrate dehydratase: acnB (LAG73_06900). Then: Isocitrate <=> cis-Aconitate + H2O (R01900, EC 4.2.1.3). Catalysed by aconitate hydratase: acnA; aconitate hydratase 2 / 2-methylisocitrate dehydratase: acnB. Alternatively: Citrate <=> Isocitrate (R01324, EC 4.2.1.3). Catalysed by aconitate hydratase: acnA; aconitate hydratase 2 / 2-methylisocitrate dehydratase: acnB.
Step 3: Isocitrate <=> 2-Oxoglutarate. Isocitrate + NADP+ <=> Oxalosuccinate + NADPH + H+ (R01899, EC 1.1.1.42). Catalysed by isocitrate dehydrogenase: icd (LAG73_17285). Then: Oxalosuccinate <=> 2-Oxoglutarate + CO2 (R00268, EC 1.1.1.42). Catalysed by isocitrate dehydrogenase: icd. Alternatively: Isocitrate + NADP+ <=> 2-Oxoglutarate + CO2 + NADPH + H+ (R00267, EC 1.1.1.42). Catalysed by isocitrate dehydrogenase: icd. Alternatively: Isocitrate + NAD+ <=> 2-Oxoglutarate + CO2 + NADH + H+ (R00709, EC 1.1.1.41). Catalysed by isocitrate dehydrogenase (NAD+): LAG73_10625.
Step 4: 2-Oxoglutarate + Enzyme N6-(lipoyl)lysine => [Dihydrolipoyllysine-residue succinyltransferase] S-succinyldihydrolipoyllysine. 2-Oxoglutarate + Thiamin diphosphate <=> 3-Carboxy-1-hydroxypropyl-ThPP + CO2 (R00621, EC 1.2.4.2). Catalysed by 2-oxoglutarate dehydrogenase E1 component: LAG73_06195. Then: 3-Carboxy-1-hydroxypropyl-ThPP + Enzyme N6-(lipoyl)lysine <=> [Dihydrolipoyllysine-residue succinyltransferase] S-succinyldihydrolipoyllysine + Thiamin diphosphate (R03316, EC 1.2.4.2). Catalysed by 2-oxoglutarate dehydrogenase E1 component: LAG73_06195. Alternatively: 2-Oxoglutarate + Enzyme N6-(lipoyl)lysine <=> [Dihydrolipoyllysine-residue succinyltransferase] S-succinyldihydrolipoyllysine + CO2 (R01700, EC 1.2.4.2). Catalysed by 2-oxoglutarate dehydrogenase E1 component: LAG73_06195.
Step 5: [Dihydrolipoyllysine-residue succinyltransferase] S-succinyldihydrolipoyllysine => Succinyl-CoA + Enzyme N6-(dihydrolipoyl)lysine. Succinyl-CoA + Enzyme N6-(dihydrolipoyl)lysine <=> CoA + [Dihydrolipoyllysine-residue succinyltransferase] S-succinyldihydrolipoyllysine (R02570, EC 2.3.1.61). Catalysed by 2-oxoglutarate dehydrogenase E2 component (dihydrolipoamide succinyltransferase): sucB (LAG73_06190).
Step 6: Enzyme N6-(dihydrolipoyl)lysine <=> Enzyme N6-(lipoyl)lysine. Enzyme N6-(dihydrolipoyl)lysine + NAD+ <=> Enzyme N6-(lipoyl)lysine + NADH + H+ (R07618, EC 1.8.1.4). Catalysed by dihydrolipoyl dehydrogenase: lpdA (LAG73_06185), lpdA (LAG73_19630).
Step 7: Succinyl-CoA <=> Succinate. ATP + Succinate + CoA <=> ADP + Orthophosphate + Succinyl-CoA (R00405, EC 6.2.1.5). Catalysed by succinyl-CoA synthetase alpha subunit: sucD (LAG73_13600); succinyl-CoA synthetase beta subunit: sucC (LAG73_13605). Alternatively: Succinyl-CoA + Acetate <=> Acetyl-CoA + Succinate (R10343, EC 2.8.3.18). Catalysed by succinyl-CoA:acetate CoA-transferase: LAG73_00825.
Step 8: Succinate <=> Fumarate. Quinone + Succinate <=> Hydroquinone + Fumarate (R02164, EC 1.3.5.1). Catalysed by succinate dehydrogenase flavoprotein subunit: sdhA (LAG73_05600); succinate dehydrogenase iron-sulfur subunit: LAG73_05605; succinate dehydrogenase cytochrome b subunit: sdhC (LAG73_05590); succinate dehydrogenase membrane anchor subunit: sdhD (LAG73_05595).
Step 9: Fumarate <=> (S)-Malate. (S)-Malate <=> Fumarate + H2O (R01082, EC 4.2.1.2). Catalysed by fumarate hydratase, class I: LAG73_05470; fumarate hydratase, class II: LAG73_06225.
Step 10: (S)-Malate <=> Oxaloacetate. (S)-Malate + NAD+ <=> Oxaloacetate + NADH + H+ (R00342, EC 1.1.1.37). Catalysed by malate dehydrogenase: LAG73_12445.

Tetrahydrofolate biosynthesis, GTP => THF (module M00126, complete in this genome):
Step 1: GTP <=> Formamidopyrimidine nucleoside triphosphate. GTP + H2O <=> Formamidopyrimidine nucleoside triphosphate (R00428, EC 3.5.4.16). Catalysed by GTP cyclohydrolase IA: folE (LAG73_17985); GTP cyclohydrolase IB: folE2 (LAG73_09685).
Step 2: Formamidopyrimidine nucleoside triphosphate <=> 2,5-Diaminopyrimidine nucleoside triphosphate. Formamidopyrimidine nucleoside triphosphate + H2O <=> 2,5-Diaminopyrimidine nucleoside triphosphate + Formate (R05046, EC 3.5.4.16). Catalysed by GTP cyclohydrolase IA: folE; GTP cyclohydrolase IB: folE2.
Step 3: 2,5-Diaminopyrimidine nucleoside triphosphate <=> 2,5-Diamino-6-(5'-triphosphoryl-3',4'-trihydroxy-2'-oxopentyl)-amino-4-oxopyrimidine (R05048, EC 3.5.4.16). Catalysed by GTP cyclohydrolase IA: folE; GTP cyclohydrolase IB: folE2.
Step 4: 2,5-Diamino-6-(5'-triphosphoryl-3',4'-trihydroxy-2'-oxopentyl)-amino-4-oxopyrimidine <=> 7,8-Dihydroneopterin 3'-triphosphate. 7,8-Dihydroneopterin 3'-triphosphate + H2O <=> 2,5-Diamino-6-(5'-triphosphoryl-3',4'-trihydroxy-2'-oxopentyl)-amino-4-oxopyrimidine (R04639, EC 3.5.4.16). Catalysed by GTP cyclohydrolase IA: folE; GTP cyclohydrolase IB: folE2.
Step 5: 7,8-Dihydroneopterin 3'-triphosphate <=> Dihydroneopterin phosphate. Reaction R04638.
Step 6: Dihydroneopterin phosphate <=> 7,8-Dihydroneopterin. Reaction R04621.
- Alternative to steps 5-6: 7,8-Dihydroneopterin 3'-triphosphate <=> 7,8-Dihydroneopterin. 7,8-Dihydroneopterin 3'-triphosphate + 3 H2O <=> 7,8-Dihydroneopterin + 3 Orthophosphate (R04620, EC 3.1.3.1). Catalysed by alkaline phosphatase: LAG73_11825; alkaline phosphatase D: LAG73_07210.
Step 7: 7,8-Dihydroneopterin <=> 6-(Hydroxymethyl)-7,8-dihydropterin. 7,8-Dihydroneopterin <=> Glycolaldehyde + 6-(Hydroxymethyl)-7,8-dihydropterin (R03504, EC 4.1.2.25). Catalysed by 7,8-dihydroneopterin aldolase/epimerase/oxygenase: folB (LAG73_18910).
Step 8: 6-(Hydroxymethyl)-7,8-dihydropterin <=> 6-Hydroxymethyl-7,8-dihydropterin diphosphate. ATP + 6-(Hydroxymethyl)-7,8-dihydropterin <=> AMP + 6-Hydroxymethyl-7,8-dihydropterin diphosphate (R03503, EC 2.7.6.3). Catalysed by 2-amino-4-hydroxy-6-hydroxymethyldihydropteridine diphosphokinase: folK (LAG73_04865), LAG73_18920.
Step 9: From the product of step 7: 6-(Hydroxymethyl)-7,8-dihydropterin <=> Dihydropteroate. 6-(Hydroxymethyl)-7,8-dihydropterin + 4-Aminobenzoate <=> Dihydropteroate + H2O (R03066, EC 2.5.1.15). Catalysed by dihydropteroate synthase: folP (LAG73_11620).
Step 10: From the product of step 8: 6-Hydroxymethyl-7,8-dihydropterin diphosphate <=> Dihydropteroate. 6-Hydroxymethyl-7,8-dihydropterin diphosphate + 4-Aminobenzoate <=> Diphosphate + Dihydropteroate (R03067, EC 2.5.1.15). Catalysed by dihydropteroate synthase: folP.
Step 11: Dihydropteroate <=> Dihydrofolate. ATP + Dihydropteroate + L-Glutamate <=> ADP + Orthophosphate + Dihydrofolate (R02237, EC 6.3.2.12, 6.3.2.17). Catalysed by dihydrofolate synthase / folylpolyglutamate synthase: folC (LAG73_12265).
Step 12: Dihydrofolate <=> Tetrahydrofolate. Tetrahydrofolate + NAD+ <=> Dihydrofolate + NADH + H+ (R00936, EC 1.5.1.3). Catalysed by dihydrofolate reductase: LAG73_13125. Alternatively: Tetrahydrofolate + NADP+ <=> Dihydrofolate + NADPH + H+ (R00939, EC 1.5.1.3). Catalysed by dihydrofolate reductase: LAG73_13125.

De novo purine biosynthesis, PRPP + glutamine => IMP (module M00048, complete in this genome):
Step 1: 5-Phospho-alpha-D-ribose 1-diphosphate + L-Glutamine <=> 5-Phosphoribosylamine. 5-Phosphoribosylamine + Diphosphate + L-Glutamate <=> L-Glutamine + 5-Phospho-alpha-D-ribose 1-diphosphate + H2O (R01072, EC 2.4.2.14). Catalysed by amidophosphoribosyltransferase: purF (LAG73_12250).
Step 2: 5-Phosphoribosylamine <=> 5'-Phosphoribosylglycinamide. ATP + 5-Phosphoribosylamine + Glycine <=> ADP + Orthophosphate + 5'-Phosphoribosylglycinamide (R04144, EC 6.3.4.13). Catalysed by phosphoribosylamine---glycine ligase: purD (LAG73_00680).
Step 3: 5'-Phosphoribosylglycinamide <=> 5'-Phosphoribosyl-N-formylglycinamide. 10-Formyltetrahydrofolate + 5'-Phosphoribosylglycinamide <=> Tetrahydrofolate + 5'-Phosphoribosyl-N-formylglycinamide (R04325, EC 2.1.2.2). Catalysed by phosphoribosylglycinamide formyltransferase 1: purN (LAG73_02950). Alternatively: Formate + ATP + 5'-Phosphoribosylglycinamide <=> ADP + Orthophosphate + 5'-Phosphoribosyl-N-formylglycinamide (R06974, EC 6.3.1.21). Catalysed by phosphoribosylglycinamide formyltransferase 2: purT (LAG73_11350).
Step 4: 5'-Phosphoribosyl-N-formylglycinamide <=> 2-(Formamido)-N1-(5'-phosphoribosyl)acetamidine. ATP + 5'-Phosphoribosyl-N-formylglycinamide + L-Glutamine + H2O <=> ADP + Orthophosphate + 2-(Formamido)-N1-(5'-phosphoribosyl)acetamidine + L-Glutamate (R04463, EC 6.3.5.3). Catalysed by phosphoribosylformylglycinamidine synthase: purL (LAG73_13980).
Step 5: 2-(Formamido)-N1-(5'-phosphoribosyl)acetamidine <=> Aminoimidazole ribotide. ATP + 2-(Formamido)-N1-(5'-phosphoribosyl)acetamidine <=> ADP + Orthophosphate + Aminoimidazole ribotide (R04208, EC 6.3.3.1). Catalysed by phosphoribosylformylglycinamidine cyclo-ligase: purM (LAG73_02960).
Step 6: Aminoimidazole ribotide <=> 5-Carboxyamino-1-(5-phospho-D-ribosyl)imidazole. ATP + Aminoimidazole ribotide + HCO3- <=> ADP + Orthophosphate + 5-Carboxyamino-1-(5-phospho-D-ribosyl)imidazole (R07404, EC 6.3.4.18). Catalysed by 5-(carboxyamino)imidazole ribonucleotide synthase: LAG73_03390.
Step 7: 5-Carboxyamino-1-(5-phospho-D-ribosyl)imidazole <=> 1-(5-Phospho-D-ribosyl)-5-amino-4-imidazolecarboxylate (R07405, EC 5.4.99.18). Catalysed by 5-(carboxyamino)imidazole ribonucleotide mutase: purE (LAG73_03385).
Step 8: 1-(5-Phospho-D-ribosyl)-5-amino-4-imidazolecarboxylate <=> 1-(5'-Phosphoribosyl)-5-amino-4-(N-succinocarboxamide)-imidazole. ATP + 1-(5-Phospho-D-ribosyl)-5-amino-4-imidazolecarboxylate + L-Aspartate <=> ADP + Orthophosphate + 1-(5'-Phosphoribosyl)-5-amino-4-(N-succinocarboxamide)-imidazole (R04591, EC 6.3.2.6). Catalysed by phosphoribosylaminoimidazole-succinocarboxamide synthase: LAG73_14340.
Step 9: 1-(5'-Phosphoribosyl)-5-amino-4-(N-succinocarboxamide)-imidazole <=> 1-(5'-Phosphoribosyl)-5-amino-4-imidazolecarboxamide. 1-(5'-Phosphoribosyl)-5-amino-4-(N-succinocarboxamide)-imidazole <=> Fumarate + 1-(5'-Phosphoribosyl)-5-amino-4-imidazolecarboxamide (R04559, EC 4.3.2.2). Catalysed by adenylosuccinate lyase: purB (LAG73_06220).
Step 10: 1-(5'-Phosphoribosyl)-5-amino-4-imidazolecarboxamide <=> 1-(5'-Phosphoribosyl)-5-formamido-4-imidazolecarboxamide. 10-Formyltetrahydrofolate + 1-(5'-Phosphoribosyl)-5-amino-4-imidazolecarboxamide <=> Tetrahydrofolate + 1-(5'-Phosphoribosyl)-5-formamido-4-imidazolecarboxamide (R04560, EC 2.1.2.3). Catalysed by phosphoribosylaminoimidazolecarboxamide formyltransferase / IMP cyclohydrolase: purH (LAG73_00690).
Step 11: 1-(5'-Phosphoribosyl)-5-formamido-4-imidazolecarboxamide <=> IMP. IMP + H2O <=> 1-(5'-Phosphoribosyl)-5-formamido-4-imidazolecarboxamide (R01127, EC 3.5.4.10). Catalysed by phosphoribosylaminoimidazolecarboxamide formyltransferase / IMP cyclohydrolase: purH.

Pentose phosphate pathway (Pentose phosphate cycle) (module M00004, complete in this genome):
Step 1: beta-D-Glucose 6-phosphate <=> D-Glucono-1,5-lactone 6-phosphate. beta-D-Glucose 6-phosphate + NADP+ <=> D-Glucono-1,5-lactone 6-phosphate + NADPH + H+ (R02736, EC 1.1.1.363, 1.1.1.49). Catalysed by glucose-6-phosphate 1-dehydrogenase: zwf (LAG73_18160). Alternatively: beta-D-Glucose 6-phosphate + NAD+ <=> D-Glucono-1,5-lactone 6-phosphate + NADH + H+ (R10907, EC 1.1.1.363). Catalysed by glucose-6-phosphate 1-dehydrogenase: zwf.
Step 2: D-Glucono-1,5-lactone 6-phosphate <=> 6-Phospho-D-gluconate. D-Glucono-1,5-lactone 6-phosphate + H2O <=> 6-Phospho-D-gluconate (R02035, EC 3.1.1.31). Catalysed by 6-phosphogluconolactonase: pgl (LAG73_18155).
